# Propanoate metabolism - Clostridium acetobutylicum ATCC 824
KEGG pathway cac00640
Organism: Clostridium acetobutylicum ATCC 824 (Prokaryotes > Bacteria > Clostridia > Clostridium)
Genes are placed on KEGG's reference pathway by orthology. The organism may not use every step.
Class: Metabolism > Carbohydrate metabolism

Reactions:
- Propanoyl-CoA <=> Propenoyl-CoA. Electron-transferring flavoprotein + Propanoyl-CoA <=> Reduced electron-transferring flavoprotein + Propenoyl-CoA (R04432, EC 1.3.8.1). Catalysed by butyryl-CoA dehydrogenase: bcd (CA_C2711).
- Propanoyl phosphate <=> Propanoyl-CoA. Propanoyl-CoA + Orthophosphate <=> Propanoyl phosphate + CoA (R00921, EC 2.3.1.8). Catalysed by phosphate acetyltransferase: eutD (CA_C1742).
- 2-Oxobutanoate <=> Propanoyl-CoA. 2-Oxobutanoate + CoA <=> Propanoyl-CoA + Formate (R06987, EC 2.3.1.54). Catalysed by formate C-acetyltransferase: pflB (CA_C0980).
- Propanoate <=> Propanoyl phosphate. ATP + Propanoate <=> ADP + Propanoyl phosphate (R01353, EC 2.7.2.1). Catalysed by acetate kinase: askA (CA_C1743).
- beta-Alanine <=> 3-Oxopropanoate. beta-Alanine + 2-Oxoglutarate <=> 3-Oxopropanoate + L-Glutamate (R00908, EC 2.6.1.19). Catalysed by 4-aminobutyrate aminotransferase: CA_C0368; 4-aminobutyrate aminotransferase / (S)-3-amino-2-methylpropionate transaminase / 5-aminovalerate transaminase: gabT (CA_C1427).
- Acetyl-CoA => Malonyl-CoA. ATP + Acetyl-CoA + HCO3- <=> ADP + Orthophosphate + Malonyl-CoA (R00742, EC 6.4.1.2). Catalysed by acetyl-CoA carboxylase, biotin carboxylase subunit: accC (CA_C3570); acetyl-CoA carboxylase carboxyl transferase subunit alpha: accA (CA_C3568); acetyl-CoA carboxylase carboxyl transferase subunit beta: accD (CA_C3569); acetyl-CoA carboxylase biotin carboxyl carrier protein: accB (CA_C3572).
- 2-Hydroxybutanoic acid <=> 2-Oxobutanoate. 2-Hydroxybutanoic acid + NAD+ <=> 2-Oxobutanoate + NADH + H+ (R01000, EC 1.1.1.27). Catalysed by L-lactate dehydrogenase: ldh (CA_C0267), CA_C3552.
- Glycerone phosphate => Methylglyoxal. Glycerone phosphate <=> Methylglyoxal + Orthophosphate (R01016, EC 4.2.3.3). Catalysed by methylglyoxal synthase: mgsA (CA_C1604).
- Methylglyoxal => Hydroxyacetone. Methylglyoxal + NADPH + H+ <=> Hydroxyacetone + NADP+ (R02528, EC 1.1.1.-). Catalysed by NADP-dependent alcohol dehydrogenase: CA_C3392.
- (S)-Lactaldehyde <=> Methylglyoxal. (S)-Lactaldehyde + NADP+ <=> Methylglyoxal + NADPH + H+ (R02260, EC 1.1.1.283). Catalysed by methylglyoxal/glyoxal reductase: CA_C1958.
